# Cardiolipin Biosynthesis CL(a-13:0/18:2(9Z,11Z)/i-17:0/i-18:0) (SMP0043531, PW044435)

Organism: Homo sapiens
Category: Disease

## Summary
Cardiolipin (CL) is an important component of the inner mitochondrial membrane where it constitutes about 20% of the total lipid composition. It is essential for the optimal function of numerous enzymes that are involved in mitochondrial energy metabolism. (Wikipedia) Cardiolipin biosynthesis occurs mainly in the mitochondria, but there also exists an alternative synthesis route for CDP-diacylglycerol that takes place in the endoplasmic reticulum. This second route may supplement this pathway. All membrane-localized enzymes are coloured dark green in the image. First, dihydroxyacetone phosphate (or glycerone phosphate) from glycolysis is used by the cytosolic enzyme glycerol-3-phosphate dehydrogenase [NAD(+)] to synthesize sn-glycerol 3-phosphate. Second, the mitochondrial outer membrane enzyme glycerol-3-phosphate acyltransferase esterifies an acyl-group to the sn-1 position of sn-glycerol 3-phosphate to form 1-acyl-sn-glycerol 3-phosphate (lysophosphatidic acid or LPA). Third, the enzyme 1-acyl-sn-glycerol-3-phosphate acyltransferase converts LPA into phosphatidic acid (PA or 1,2-diacyl-sn-glycerol 3-phosphate) by esterifying an acyl-group to the sn-2 position of the glycerol backbone. PA is then transferred to the inner mitochondrial membrane to continue cardiolipin synthesis. Fourth, magnesium-dependent phosphatidate cytidylyltransferase catalyzes the conversion of PA into CDP-diacylglycerol. Fifth, CDP-diacylglycerol--glycerol-3-phosphate 3-phosphatidyltransferase synthesizes phosphatidylglycerophosphate (PGP). Sixth, phosphatidylglycerophosphatase and protein-tyrosine phosphatase dephosphorylates PGP to form phosphatidylglycerol (PG). Last, cardiolipin synthase catalyzes the synthesis of cardiolipin by transferring a phosphatidyl group from a second CDP-diacylglycerol to PG. It requires a divalent metal cation cofactor. Newly synthesized cardiolipins undergo remodeling, a process carried out by the enzyme tafazzin. A mutated tafazzin gene disrupts this post-synthetic remodeling and causes Barth syndrome (BTHS), an X-linked human disease (PMID: 16973164). BTHS patients seem to lack acyl specificity and consequently, many potential cardiolipin species can exist (PMID: 16226238).

## Reactions
1. NADH + Dihydroxyacetone phosphate + Hydrogen Ion => NAD + Glycerol 3-phosphate; catalyst: Glycerol-3-phosphate dehydrogenase [NAD(+)], cytoplasmic (GPD1)
2. Anteisotridecanoyl-CoA + Glycerol 3-phosphate => Coenzyme A + LPA(a-13:0/0:0); catalyst: Glycerol-3-phosphate acyltransferase 1, mitochondrial (GPAM)
3. LPA(a-13:0/0:0) + (9Z,11Z)-Octadecadienoyl-CoA => Coenzyme A + PA(a-13:0/18:2(9Z,11Z)); catalyst: 1-acyl-sn-glycerol-3-phosphate acyltransferase epsilon (AGPAT5)
4. Cytidine triphosphate + PA(a-13:0/18:2(9Z,11Z)) => CDP-DG(a-13:0/18:2(9Z,11Z)) + Pyrophosphate; catalyst: Phosphatidate cytidylyltransferase 2 (CDS2); EC 2.7.7.41
5. CDP-DG(a-13:0/18:2(9Z,11Z)) + Glycerol 3-phosphate => Cytidine monophosphate + PGP(a-13:0/18:2(9Z,11Z)); catalyst: CDP-diacylglycerol--glycerol-3-phosphate 3-phosphatidyltransferase, mitochondrial (PGS1); EC 2.7.8.5
6. Water + PGP(a-13:0/18:2(9Z,11Z)) => PG(a-13:0/18:2(9Z,11Z)) + Phosphate; catalyst: Phosphatidylglycerophosphatase and protein-tyrosine phosphatase 1 (PTPMT1)
7. PG(a-13:0/18:2(9Z,11Z)) + CDP-DG(i-17:0/i-18:0) => Cytidine monophosphate + CL(a-13:0/18:2(9Z,11Z)/i-17:0/i-18:0); catalyst: Cardiolipin synthase (CRLS1)

## Linked pathways
Glycolysis via Dihydroxyacetone phosphate

## Proteins
Phosphatidate cytidylyltransferase 2 (CDS2, O95674); Cardiolipin synthase (CRLS1, Q9UJA2); CDP-diacylglycerol--glycerol-3-phosphate 3-phosphatidyltransferase, mitochondrial (PGS1, Q32NB8); Glycerol-3-phosphate acyltransferase 1, mitochondrial (GPAM, Q9HCL2); Glycerol-3-phosphate dehydrogenase [NAD(+)], cytoplasmic (GPD1, P21695); Phosphatidylglycerophosphatase and protein-tyrosine phosphatase 1 (PTPMT1, Q8WUK0); 1-acyl-sn-glycerol-3-phosphate acyltransferase epsilon (AGPAT5, Q9NUQ2)

## Metabolites
(9Z,11Z)-Octadecadienoyl-CoA; Anteisotridecanoyl-CoA; CDP-DG(a-13:0/18:2(9Z,11Z)); CDP-DG(i-17:0/i-18:0); CL(a-13:0/18:2(9Z,11Z)/i-17:0/i-18:0); Coenzyme A; Cytidine monophosphate; Cytidine triphosphate; Dihydroxyacetone phosphate; Glycerol 3-phosphate; Hydrogen Ion; LPA(a-13:0/0:0); NAD; NADH; PA(a-13:0/18:2(9Z,11Z)); PG(a-13:0/18:2(9Z,11Z)); PGP(a-13:0/18:2(9Z,11Z)); Phosphate; Pyrophosphate; Water

## References
PMID 16678169, PMID 21173190, PMID 22409430, PMID 18238778, PMID 16460752, PMID 24549054, PMID 7772607, PMID 14702039, PMID 17974005